Lysine degradation - Methanosarcina thermophila CHTI-55
KEGG pathway mthe00310
Organism: Methanosarcina thermophila CHTI-55 (Prokaryotes > Archaea > Methanobacteriota > Methanosarcina)
Projected from a reference pathway through KEGG orthologs, so not all of it need apply to this organism.
Class: Metabolism > Amino acid metabolism

Reactions:
5-Oxopentanoate <=> Glutarate. 5-Oxopentanoate + NAD+ + H2O <=> Glutarate + NADH + H+ (R02401, EC 1.2.1.20). Catalysed by succinate-semialdehyde dehydrogenase / glutarate-semialdehyde dehydrogenase: MSTHC_0768, MSTHC_1025, MSTHC_2411.
Acetoacetyl-CoA => Acetyl-CoA. 2 Acetyl-CoA <=> CoA + Acetoacetyl-CoA (R00238, EC 2.3.1.9). Catalysed by acetyl-CoA C-acetyltransferase: MSTHC_1799.
